One subsystem of Generic genome-scale metabolic model of Homo sapiens (WalhoutLab/eFPA), a genome-scale metabolic model of Homo sapiens: 112 reactions and 8 genes.

reaction | equation | compartment | EC | gene rule | PMID
HMR_0161 | CoA + O-butanoylcarnitine ⇌ butyryl-CoA + L-carnitine | mitochondria | 2.3.1.7 | CRAT or CPT2 | 12133002, 4475632, 5810070
HMR_0160 | L-carnitine [cytosol] + O-butanoylcarnitine [mitochondria] ⇌ L-carnitine [mitochondria] + O-butanoylcarnitine [cytosol] | several | - | SLC25A20 | 14598172, 18406340, 6361812, 8132483, 1735445, 1988962, 2351134, 2355017, 7892212
HMR_0162 | L-carnitine [mitochondria] + L-octanoylcarnitine [cytosol] ⇌ L-carnitine [cytosol] + L-octanoylcarnitine [mitochondria] | several | - | SLC25A20 | 14598172, 18406340, 6361812, 8132483, 1735445, 1988962, 2351134, 2355017, 7892212
HMR_2596 | L-carnitine [cytosol] + O-propanoylcarnitine [mitochondria] ⇌ L-carnitine [mitochondria] + O-propanoylcarnitine [cytosol] | several | - | SLC25A20 or SLC25A29 | 14598172, 18406340, 6361812, 8132483, 1735445, 1988962, 2351134, 2355017, 7892212
HMR_0163 | CoA + L-octanoylcarnitine ⇌ L-carnitine + octanoyl-CoA | mitochondria | 2.3.1.137 | CROT | 1735445, 1988962, 2355017, 6361812, 7892212
HMR_2592 | L-carnitine [mitochondria] + O-acetylcarnitine [cytosol] → L-carnitine [cytosol] + O-acetylcarnitine [mitochondria] | several | - | SLC25A20 or SLC25A29 | 14598172, 18406340, 6361812, 8132483, 1735445, 1988962, 2351134, 2355017, 7892212
HMR 2603 | dodecanoylcarnitine [mitochondria] + L-carnitine [cytosol] ⇌ dodecanoylcarnitine [cytosol] + L-carnitine [mitochondria] | several | - | SLC22A9 or SLC22A1 or SLC25A20 or SLC25A29 or SLC22A4 | -
HMR_2593 | CoA + O-acetylcarnitine ⇌ acetyl-CoA + L-carnitine | mitochondria | 2.3.1.7 | CRAT or CPT2 | 14598172, 2351134, 6361812, 8132483
HMR_2598 | CoA + O-propanoylcarnitine ⇌ L-carnitine + propanoyl-CoA | mitochondria | 2.3.1.7 | CRAT or CPT2 | 12133002, 4475632, 5810070
HMR_2600 | L-carnitine [mitochondria] + malonyl-carnitin [cytosol] → L-carnitine [cytosol] + malonyl-carnitin [mitochondria] | several | - | SLC22A9 or SLC22A1 or SLC25A20 or SLC25A29 or SLC22A4 | 14598172, 18406340, 6361812, 8132483, 1735445, 1988962, 2351134, 2355017, 7892212
HMR_2606 | L-carnitine [cytosol] + tridecanoylcarnitine [mitochondria] ⇌ L-carnitine [mitochondria] + tridecanoylcarnitine [cytosol] | several | - | SLC22A9 or SLC22A1 or SLC25A20 or SLC25A29 or SLC22A4 | -
HMR_2601 | CoA + malonyl-carnitin ⇌ L-carnitine + malonyl-CoA | mitochondria | 2.3.1.7 | CRAT or CPT2 | 1735445, 1988962, 2355017, 6361812, 7892212
Carnitine O-Acetyltransferase | CoA + dodecanoylcarnitine ⇌ lauroyl-CoA + L-carnitine | mitochondria | 2.3.1.7 | CRAT or CPT2 | -
HMR_2607 | CoA + tridecanoylcarnitine ⇌ L-carnitine + tridecanoyl-CoA | mitochondria | 2.3.1.7 | CRAT or CPT2 | -
HMR 2609 | L-carnitine [cytosol] + tetradecanoylcarnitine [mitochondria] ⇌ L-carnitine [mitochondria] + tetradecanoylcarnitine [cytosol] | several | - | SLC22A9 or SLC22A1 or SLC25A20 or SLC25A29 or SLC22A4 | -
Carnitine O-Acetyltransferase | CoA + tetradecanoylcarnitine ⇌ L-carnitine + myristoyl-CoA | mitochondria | 2.3.1.7 | CRAT or CPT2 | -
HMR_2612 | L-carnitine [cytosol] + tetradecenoylcarnitine(5) [mitochondria] ⇌ L-carnitine [mitochondria] + tetradecenoylcarnitine(5) [cytosol] | several | - | SLC22A9 or SLC22A1 or SLC25A20 or SLC25A29 or SLC22A4 | -
Carnitine O-Acetyltransferase | (9E)-tetradecenoyl-CoA + L-carnitine ⇌ CoA + tetradecenoylcarnitine(5) | mitochondria | 2.3.1.7 | CRAT or CPT2 | -
HMR_2616 | L-carnitine [cytosol] + tetradecenoylcarnitine(7) [mitochondria] ⇌ L-carnitine [mitochondria] + tetradecenoylcarnitine(7) [cytosol] | several | - | SLC22A9 or SLC22A1 or SLC25A20 or SLC25A29 or SLC22A4 | -
HMR_2618 | (7Z)-tetradecenoyl-CoA + L-carnitine ⇌ CoA + tetradecenoylcarnitine(7) | mitochondria | 2.3.1.7 | CRAT or CPT2 | -
HMR 2621 | L-carnitine [cytosol] + tetradecenoylcarnitine(9) [mitochondria] ⇌ L-carnitine [mitochondria] + tetradecenoylcarnitine(9) [cytosol] | several | - | SLC22A9 or SLC22A1 or SLC25A20 or SLC25A29 or SLC22A4 | -
Carnitine O-Acetyltransferase | 5-tetradecenoyl-CoA + L-carnitine ⇌ CoA + tetradecenoylcarnitine(9) | mitochondria | 2.3.1.7 | CRAT or CPT2 | -
HMR 2624 | L-carnitine [cytosol] + pentadecanoylcarnitine [mitochondria] ⇌ L-carnitine [mitochondria] + pentadecanoylcarnitine [cytosol] | several | - | SLC22A9 or SLC22A1 or SLC25A20 or SLC25A29 or SLC22A4 | -
HMR_2625 | CoA + pentadecanoylcarnitine ⇌ L-carnitine + pentadecanoyl-CoA | mitochondria | 2.3.1.7 | CRAT or CPT2 | -
HMR_2629 | L-carnitine [cytosol] + L-palmitoylcarnitine [mitochondria] ⇌ L-carnitine [mitochondria] + L-palmitoylcarnitine [cytosol] | several | - | SLC22A9 or SLC22A1 or SLC25A20 or SLC25A29 or SLC22A4 | 14598172, 18406340, 6361812, 8132483, 1735445, 1988962, 2351134, 2355017, 7892212, 9399886
HMR_2630 | CoA + L-palmitoylcarnitine ⇌ L-carnitine + palmitoyl-CoA | mitochondria | 2.3.1.7 | CRAT or CPT2 | 1735445, 1988962, 2355017, 6361812, 7892212, 7711730
HMR 2634 | hexadecenoylcarnitine(9) [mitochondria] + L-carnitine [cytosol] ⇌ hexadecenoylcarnitine(9) [cytosol] + L-carnitine [mitochondria] | several | - | SLC22A9 or SLC22A1 or SLC25A20 or SLC25A29 or SLC22A4 | -
Carnitine O-Acetyltransferase | 7-hexadecenoyl-CoA + L-carnitine ⇌ CoA + hexadecenoylcarnitine(9) | mitochondria | 2.3.1.7 | CRAT or CPT2 | -
HMR_2638 | L-carnitine [cytosol] + palmitoleoyl-carnitine [mitochondria] ⇌ L-carnitine [mitochondria] + palmitoleoyl-carnitine [cytosol] | several | - | SLC22A9 or SLC22A1 or SLC25A20 or SLC25A29 or SLC22A4 | 14598172, 18406340, 6361812, 8132483, 1735445, 1988962, 2351134, 2355017, 7892212
HMR_2640 | CoA + palmitoleoyl-carnitine ⇌ L-carnitine + palmitoleoyl-CoA | mitochondria | 2.3.1.7 | CRAT or CPT2 | 1735445, 1988962, 2355017, 6361812, 7892212
HMR 2644 | heptadecanoylcarnitine [mitochondria] + L-carnitine [cytosol] ⇌ heptadecanoylcarnitine [cytosol] + L-carnitine [mitochondria] | several | - | SLC22A9 or SLC22A1 or SLC25A20 or SLC25A29 or SLC22A4 | -
HMR_2646 | CoA + heptadecanoylcarnitine ⇌ heptadecanoyl-CoA + L-carnitine | mitochondria | 2.3.1.7 | CRAT or CPT2 | -
HMR 2649 | heptadecenoylcarnitine(7) [mitochondria] + L-carnitine [cytosol] ⇌ heptadecenoylcarnitine(7) [cytosol] + L-carnitine [mitochondria] | several | - | SLC22A9 or SLC22A1 or SLC25A20 or SLC25A29 or SLC22A4 | -
Carnitine O-Acetyltransferase | (10Z)-heptadecenoyl-CoA + L-carnitine ⇌ CoA + heptadecenoylcarnitine(7) | mitochondria | 2.3.1.7 | CRAT or CPT2 | -
HMR 2652 | heptadecenoylcarnitine(8) [mitochondria] + L-carnitine [cytosol] ⇌ heptadecenoylcarnitine(8) [cytosol] + L-carnitine [mitochondria] | several | - | SLC22A9 or SLC22A1 or SLC25A20 or SLC25A29 or SLC22A4 | -
Carnitine O-Acetyltransferase | 9-heptadecenoyl-CoA + L-carnitine ⇌ CoA + heptadecenoylcarnitine(8) | mitochondria | 2.3.1.7 | CRAT or CPT2 | -
HMR_2655 | L-carnitine [cytosol] + stearoylcarnitine [mitochondria] ⇌ L-carnitine [mitochondria] + stearoylcarnitine [cytosol] | several | - | SLC22A9 or SLC22A1 or SLC25A20 or SLC25A29 or SLC22A4 | -
HMR_2656 | CoA + stearoylcarnitine ⇌ L-carnitine + stearoyl-CoA | mitochondria | 2.3.1.7 | CRAT or CPT2 | -
HMR_2658 | L-carnitine [cytosol] + octadecenoylcarnitine(5) [mitochondria] ⇌ L-carnitine [mitochondria] + octadecenoylcarnitine(5) [cytosol] | several | - | SLC22A9 or SLC22A1 or SLC25A20 or SLC25A29 or SLC22A4 | -
Carnitine O-Acetyltransferase | (13Z)-octadecenoyl-CoA + L-carnitine ⇌ CoA + octadecenoylcarnitine(5) | mitochondria | 2.3.1.7 | CRAT or CPT2 | -
HMR 2661 | L-carnitine [cytosol] + octadecenoylcarnitine(7) [mitochondria] ⇌ L-carnitine [mitochondria] + octadecenoylcarnitine(7) [cytosol] | several | - | SLC22A9 or SLC22A1 or SLC25A20 or SLC25A29 or SLC22A4 | -
HMR_2662 | CoA + octadecenoylcarnitine(7) ⇌ cis-vaccenoyl-CoA + L-carnitine | mitochondria | 2.3.1.7 | CRAT or CPT2 | -
HMR_2664 | L-carnitine [cytosol] + L-oleoylcarnitine [mitochondria] ⇌ L-carnitine [mitochondria] + L-oleoylcarnitine [cytosol] | several | - | SLC22A9 or SLC22A1 or SLC25A20 or SLC25A29 or SLC22A4 | 14598172, 18406340, 6361812, 8132483, 1735445, 1988962, 2351134, 2355017, 7892212
HMR_2665 | CoA + L-oleoylcarnitine ⇌ L-carnitine + oleoyl-CoA | mitochondria | 2.3.1.7 | CRAT or CPT2 | 1735445, 1988962, 2355017, 6361812, 7892212
HMR 2667 | (9E)-octadecenoylcarnitine [cytosol] + L-carnitine [mitochondria] ⇌ (9E)-octadecenoylcarnitine [mitochondria] + L-carnitine [cytosol] | several | - | SLC22A9 or SLC22A1 or SLC25A20 or SLC25A29 or SLC22A4 | -
Carnitine O-Acetyltransferase | (9E)-octadecenoyl-CoA + L-carnitine ⇌ (9E)-octadecenoylcarnitine + CoA | mitochondria | 2.3.1.7 | CRAT or CPT2 | -
HMR 2670 | L-carnitine [cytosol] + octadecenoylcarnitine(11) [mitochondria] ⇌ L-carnitine [mitochondria] + octadecenoylcarnitine(11) [cytosol] | several | - | SLC22A9 or SLC22A1 or SLC25A20 or SLC25A29 or SLC22A4 | -
Carnitine O-Acetyltransferase | (7Z)-octadecenoyl-CoA + L-carnitine ⇌ CoA + octadecenoylcarnitine(11) | mitochondria | 2.3.1.7 | CRAT or CPT2 | -
HMR 2673 | (6Z,9Z)-octadecadienoylcarnitine [cytosol] + L-carnitine [mitochondria] ⇌ (6Z,9Z)-octadecadienoylcarnitine [mitochondria] + L-carnitine [cytosol] | several | - | SLC22A9 or SLC22A1 or SLC25A20 or SLC25A29 or SLC22A4 | -
HMR_2674 | (6Z,9Z)-octadecadienoyl-CoA + L-carnitine ⇌ (6Z,9Z)-octadecadienoylcarnitine + CoA | mitochondria | 2.3.1.7 | CRAT or CPT2 | -
HMR 2676 | L-carnitine [cytosol] + nonadecanoylcarnitine [mitochondria] ⇌ L-carnitine [mitochondria] + nonadecanoylcarnitine [cytosol] | several | - | SLC22A9 or SLC22A1 or SLC25A20 or SLC25A29 or SLC22A4 | -
Carnitine O-Acetyltransferase | CoA + nonadecanoylcarnitine ⇌ L-carnitine + nonadecanoyl-CoA | mitochondria | 2.3.1.7 | CRAT or CPT2 | -
HMR 2679 | eicosanoylcarnitine [mitochondria] + L-carnitine [cytosol] ⇌ eicosanoylcarnitine [cytosol] + L-carnitine [mitochondria] | several | - | SLC22A9 or SLC22A1 or SLC25A20 or SLC25A29 or SLC22A4 | -
HMR_2680 | CoA + eicosanoylcarnitine ⇌ eicosanoyl-CoA + L-carnitine | mitochondria | 2.3.1.7 | CRAT or CPT2 | -
HMR 2682 | eicosenoylcarnitine(7) [mitochondria] + L-carnitine [cytosol] ⇌ eicosenoylcarnitine(7) [cytosol] + L-carnitine [mitochondria] | several | - | SLC22A9 or SLC22A1 or SLC25A20 or SLC25A29 or SLC22A4 | -
Carnitine O-Acetyltransferase | (13Z)-eicosenoyl-CoA + L-carnitine ⇌ CoA + eicosenoylcarnitine(7) | mitochondria | 2.3.1.7 | CRAT or CPT2 | -
HMR 2685 | eicosenoylcarnitine(9) [mitochondria] + L-carnitine [cytosol] ⇌ eicosenoylcarnitine(9) [cytosol] + L-carnitine [mitochondria] | several | - | SLC22A9 or SLC22A1 or SLC25A20 or SLC25A29 or SLC22A4 | -
Carnitine O-Acetyltransferase | (11Z)-eicosenoyl-CoA + L-carnitine ⇌ CoA + eicosenoylcarnitine(9) | mitochondria | 2.3.1.7 | CRAT or CPT2 | -
HMR 2688 | eicosenoylcarnitine(11) [mitochondria] + L-carnitine [cytosol] ⇌ eicosenoylcarnitine(11) [cytosol] + L-carnitine [mitochondria] | several | - | SLC22A9 or SLC22A1 or SLC25A20 or SLC25A29 or SLC22A4 | -
Carnitine O-Acetyltransferase | 9-eicosenoyl-CoA + L-carnitine ⇌ CoA + eicosenoylcarnitine(11) | mitochondria | 2.3.1.7 | CRAT or CPT2 | -
HMR 2691 | (8Z,11Z)-eicosadienoylcarnitine [cytosol] + L-carnitine [mitochondria] ⇌ (8Z,11Z)-eicosadienoylcarnitine [mitochondria] + L-carnitine [cytosol] | several | - | SLC22A9 or SLC22A1 or SLC25A20 or SLC25A29 or SLC22A4 | -
Carnitine O-Acetyltransferase | (8Z,11Z)-eicosadienoyl-CoA + L-carnitine ⇌ (8Z,11Z)-eicosadienoylcarnitine + CoA | mitochondria | 2.3.1.7 | CRAT or CPT2 | -
HMR 2695 | (5Z,8Z,11Z)-eicosatrienoylcarnitine [cytosol] + L-carnitine [mitochondria] ⇌ (5Z,8Z,11Z)-eicosatrienoylcarnitine [mitochondria] + L-carnitine [cytosol] | several | - | SLC22A9 or SLC22A1 or SLC25A20 or SLC25A29 or SLC22A4 | -
Carnitine O-Acetyltransferase | (5Z,8Z,11Z)-eicosatrienoyl-CoA + L-carnitine ⇌ (5Z,8Z,11Z)-eicosatrienoylcarnitine + CoA | mitochondria | 2.3.1.7 | CRAT or CPT2 | -
HMR 2700 | heneicosanoylcarnitine [mitochondria] + L-carnitine [cytosol] ⇌ heneicosanoylcarnitine [cytosol] + L-carnitine [mitochondria] | several | - | SLC22A9 or SLC22A1 or SLC25A20 or SLC25A29 or SLC22A4 | -
Carnitine O-Acetyltransferase | CoA + heneicosanoylcarnitine ⇌ heneicosanoyl-CoA + L-carnitine | mitochondria | 2.3.1.7 | CRAT or CPT2 | -
HMR 2703 | docosanoylcarnitine [mitochondria] + L-carnitine [cytosol] ⇌ docosanoylcarnitine [cytosol] + L-carnitine [mitochondria] | several | - | SLC22A9 or SLC22A1 or SLC25A20 or SLC25A29 or SLC22A4 | -
Carnitine O-Acetyltransferase | CoA + docosanoylcarnitine ⇌ docosanoyl-CoA + L-carnitine | mitochondria | 2.3.1.7 | CRAT or CPT2 | -
HMR 2706 | docosenoylcarnitine [mitochondria] + L-carnitine [cytosol] ⇌ docosenoylcarnitine [cytosol] + L-carnitine [mitochondria] | several | - | SLC22A9 or SLC22A1 or SLC25A20 or SLC25A29 or SLC22A4 | -
Carnitine O-Acetyltransferase | (13Z)-docosenoyl-CoA + L-carnitine ⇌ CoA + docosenoylcarnitine | mitochondria | 2.3.1.7 | CRAT or CPT2 | -
HMR 2709 | docosenoylcarnitine(11) [mitochondria] + L-carnitine [cytosol] ⇌ docosenoylcarnitine(11) [cytosol] + L-carnitine [mitochondria] | several | - | SLC22A9 or SLC22A1 or SLC25A20 or SLC25A29 or SLC22A4 | -
Carnitine O-Acetyltransferase | (11Z)-docosenoyl-CoA + L-carnitine ⇌ CoA + docosenoylcarnitine(11) | mitochondria | 2.3.1.7 | CRAT or CPT2 | -
HMR 2712 | L-carnitine [cytosol] + octadecatrienoylcarnitine [mitochondria] ⇌ L-carnitine [mitochondria] + octadecatrienoylcarnitine [cytosol] | several | - | SLC22A9 or SLC22A1 or SLC25A20 or SLC25A29 or SLC22A4 | -
Carnitine O-Acetyltransferase | CoA + octadecatrienoylcarnitine ⇌ L-carnitine + linolenoyl-CoA | mitochondria | 2.3.1.7 | CRAT or CPT2 | -
HMR 2715 | (6Z,9Z,12Z,15Z)-octadecatetraenoylcarnitine [cytosol] + L-carnitine [mitochondria] ⇌ (6Z,9Z,12Z,15Z)-octadecatetraenoylcarnitine [mitochondria] + L-carnitine [cytosol] | several | - | SLC22A9 or SLC22A1 or SLC25A20 or SLC25A29 or SLC22A4 | -
HMR_2716 | (6Z,9Z,12Z,15Z)-octadecatetraenoyl-CoA + L-carnitine ⇌ (6Z,9Z,12Z,15Z)-octadecatetraenoylcarnitine + CoA | mitochondria | 2.3.1.7 | CRAT or CPT2 | -
HMR 2718 | (8Z,11Z,14Z,17Z)-eicosatetraenoylcarnitine [cytosol] + L-carnitine [mitochondria] ⇌ (8Z,11Z,14Z,17Z)-eicosatetraenoylcarnitine [mitochondria] + L-carnitine [cytosol] | several | - | SLC22A9 or SLC22A1 or SLC25A20 or SLC25A29 or SLC22A4 | -
HMR_2719 | (8Z,11Z,14Z,17Z)-eicosatetraenoyl-CoA + L-carnitine ⇌ (8Z,11Z,14Z,17Z)-eicosatetraenoylcarnitine + CoA | mitochondria | 2.3.1.7 | CRAT or CPT2 | -
HMR 2722 | (5Z,8Z,11Z,14Z,17Z)-eicosapentaenoylcarnitine [cytosol] + L-carnitine [mitochondria] ⇌ (5Z,8Z,11Z,14Z,17Z)-eicosapentaenoylcarnitine [mitochondria] + L-carnitine [cytosol] | several | - | SLC22A9 or SLC22A1 or SLC25A20 or SLC25A29 or SLC22A4 | -
HMR_2724 | (5Z,8Z,11Z,14Z,17Z)-eicosapentaenoyl-CoA + L-carnitine ⇌ (5Z,8Z,11Z,14Z,17Z)-eicosapentaenoylcarnitine + CoA | mitochondria | 2.3.1.7 | CRAT or CPT2 | -
HMR 2727 | (7Z,10Z,13Z,16Z,19Z)-docosapentaenoylcarnitine [cytosol] + L-carnitine [mitochondria] ⇌ (7Z,10Z,13Z,16Z,19Z)-docosapentaenoylcarnitine [mitochondria] + L-carnitine [cytosol] | several | - | SLC22A9 or SLC22A1 or SLC25A20 or SLC25A29 or SLC22A4 | -
HMR_2729 | (7Z,10Z,13Z,16Z,19Z)-docosapentaenoyl-CoA + L-carnitine ⇌ (7Z,10Z,13Z,16Z,19Z)-docosapentaenoylcarnitine + CoA | mitochondria | 2.3.1.7 | CRAT or CPT2 | -
HMR 2731 | docosahexaenoylcarnitine [mitochondria] + L-carnitine [cytosol] ⇌ docosahexaenoylcarnitine [cytosol] + L-carnitine [mitochondria] | several | - | SLC22A9 or SLC22A1 or SLC25A20 or SLC25A29 or SLC22A4 | -
HMR_2732 | (4Z,7Z,10Z,13Z,16Z,19Z)-docosahexaenoyl-CoA + L-carnitine ⇌ CoA + docosahexaenoylcarnitine | mitochondria | 2.3.1.7 | CRAT or CPT2 | -
HMR 2734 | (11Z,14Z,17Z)-eicosatrienoylcarnitine [cytosol] + L-carnitine [mitochondria] ⇌ (11Z,14Z,17Z)-eicosatrienoylcarnitine [mitochondria] + L-carnitine [cytosol] | several | - | SLC22A9 or SLC22A1 or SLC25A20 or SLC25A29 or SLC22A4 | -
Carnitine O-Acetyltransferase | (11Z,14Z,17Z)-eicosatrienoyl-CoA + L-carnitine ⇌ (11Z,14Z,17Z)-eicosatrienoylcarnitine + CoA | mitochondria | 2.3.1.7 | CRAT or CPT2 | -
HMR 2737 | 13,16,19-docosatrienoylcarnitine [cytosol] + L-carnitine [mitochondria] ⇌ 13,16,19-docosatrienoylcarnitine [mitochondria] + L-carnitine [cytosol] | several | - | SLC22A9 or SLC22A1 or SLC25A20 or SLC25A29 or SLC22A4 | -
Carnitine O-Acetyltransferase | 13,16,19-docosatrienoyl-CoA + L-carnitine ⇌ 13,16,19-docosatrienoylcarnitine + CoA | mitochondria | 2.3.1.7 | CRAT or CPT2 | -
HMR 2740 | 10,13,16,19-docosatetraenoylcarnitine [cytosol] + L-carnitine [mitochondria] ⇌ 10,13,16,19-docosatetraenoylcarnitine [mitochondria] + L-carnitine [cytosol] | several | - | SLC22A9 or SLC22A1 or SLC25A20 or SLC25A29 or SLC22A4 | -
Carnitine O-Acetyltransferase | 10,13,16,19-docosatetraenoyl-CoA + L-carnitine ⇌ 10,13,16,19-docosatetraenoylcarnitine + CoA | mitochondria | 2.3.1.7 | CRAT or CPT2 | -
HMR_2744 | L-carnitine [cytosol] + linoleic-carnitine [mitochondria] ⇌ L-carnitine [mitochondria] + linoleic-carnitine [cytosol] | several | - | SLC22A9 or SLC22A1 or SLC25A20 or SLC25A29 or SLC22A4 | -
HMR_2748 | gamma-linolenoylcarnitine [mitochondria] + L-carnitine [cytosol] ⇌ gamma-linolenoylcarnitine [cytosol] + L-carnitine [mitochondria] | several | - | SLC22A9 or SLC22A1 or SLC25A20 or SLC25A29 or SLC22A4 | -
HMR_2750 | CoA + gamma-linolenoylcarnitine ⇌ gamma-linolenoyl-CoA + L-carnitine | mitochondria | 2.3.1.7 | CRAT or CPT2 | -
HMR 2753 | eicosatrienoylcarnitine [mitochondria] + L-carnitine [cytosol] ⇌ eicosatrienoylcarnitine [cytosol] + L-carnitine [mitochondria] | several | - | SLC22A9 or SLC22A1 or SLC25A20 or SLC25A29 or SLC22A4 | -
HMR_2754 | CoA + eicosatrienoylcarnitine ⇌ dihomo-gamma-linolenoyl-CoA + L-carnitine | mitochondria | 2.3.1.7 | CRAT or CPT2 | -
HMR 2757 | arachidonyl-carnitine [mitochondria] + L-carnitine [cytosol] ⇌ arachidonyl-carnitine [cytosol] + L-carnitine [mitochondria] | several | - | SLC22A9 or SLC22A1 or SLC25A20 or SLC25A29 or SLC22A4 | -
HMR_2758 | arachidonyl-carnitine + CoA ⇌ arachidonyl-CoA + L-carnitine | mitochondria | 2.3.1.7 | CRAT or CPT2 | -
HMR 2760 | L-carnitine [cytosol] + ocosatetraenoylcarnitine [mitochondria] ⇌ L-carnitine [mitochondria] + ocosatetraenoylcarnitine [cytosol] | several | - | SLC22A9 or SLC22A1 or SLC25A20 or SLC25A29 or SLC22A4 | -
HMR_2761 | (7Z,10Z,13Z,16Z)-docosatetraenoyl-CoA + L-carnitine ⇌ CoA + ocosatetraenoylcarnitine | mitochondria | 2.3.1.7 | CRAT or CPT2 | -
HMR 2764 | (4Z,7Z,10Z,13Z,16Z)-docosapentaenoylcarnitine [cytosol] + L-carnitine [mitochondria] ⇌ (4Z,7Z,10Z,13Z,16Z)-docosapentaenoylcarnitine [mitochondria] + L-carnitine [cytosol] | several | - | SLC22A9 or SLC22A1 or SLC25A20 or SLC25A29 or SLC22A4 | -
HMR_2766 | (4Z,7Z,10Z,13Z,16Z)-docosapentaenoyl-CoA + L-carnitine ⇌ (4Z,7Z,10Z,13Z,16Z)-docosapentaenoylcarnitine + CoA | mitochondria | 2.3.1.7 | CRAT or CPT2 | -
HMR 2769 | eicosadienoylcarnitine [mitochondria] + L-carnitine [cytosol] ⇌ eicosadienoylcarnitine [cytosol] + L-carnitine [mitochondria] | several | - | SLC22A9 or SLC22A1 or SLC25A20 or SLC25A29 or SLC22A4 | -
Carnitine O-Acetyltransferase | (11Z,14Z)-eicosadienoyl-CoA + L-carnitine ⇌ CoA + eicosadienoylcarnitine | mitochondria | 2.3.1.7 | CRAT or CPT2 | -
HMR 2772 | (13Z,16Z)-docosadienoylcarnitine [cytosol] + L-carnitine [mitochondria] ⇌ (13Z,16Z)-docosadienoylcarnitine [mitochondria] + L-carnitine [cytosol] | several | - | SLC22A9 or SLC22A1 or SLC25A20 or SLC25A29 or SLC22A4 | -
Carnitine O-Acetyltransferase | (13Z,16Z)-docosadienoyl-CoA + L-carnitine ⇌ (13Z,16Z)-docosadienoylcarnitine + CoA + H+ | mitochondria | 2.3.1.7 | CRAT or CPT2 | -
HMR 2775 | 10,13,16-docosatrienoylcarnitine [cytosol] + L-carnitine [mitochondria] ⇌ 10,13,16-docosatrienoylcarnitine [mitochondria] + L-carnitine [cytosol] | several | - | SLC22A9 or SLC22A1 or SLC25A20 or SLC25A29 or SLC22A4 | -
Carnitine O-Acetyltransferase | 10,13,16-docosatrienoyl-CoA + L-carnitine ⇌ 10,13,16-docosatrienoylcarnitine + CoA | mitochondria | 2.3.1.7 | CRAT or CPT2 | -
HMR 3520 | 4,8-dimethylnonanoylcarnitine [cytosol] + L-carnitine [mitochondria] ⇌ 4,8-dimethylnonanoylcarnitine [mitochondria] + L-carnitine [cytosol] | several | - | - | -
HMR_3519 | 4(R),8-dimethyl-nonanoyl-CoA + L-carnitine ⇌ 4,8-dimethylnonanoylcarnitine + CoA | mitochondria | - | - | -
HMR 8418 | 2,6-dimethylheptanoyl-carnitine [cytosol] + L-carnitine [mitochondria] ⇌ 2,6-dimethylheptanoyl-carnitine [mitochondria] + L-carnitine [cytosol] | several | - | - | -
HMR_8417 | 2(S),6-dimethyl-heptanoyl-CoA + L-carnitine ⇌ 2,6-dimethylheptanoyl-carnitine + CoA | mitochondria | - | - | -
HMR_2745 | CoA + linoleic-carnitine → L-carnitine + linoleoyl-CoA | mitochondria | 2.3.1.7 | CRAT or CPT2 | -

Genes: SLC25A20, CRAT, CPT2, CROT, SLC25A29, SLC22A9, SLC22A1, SLC22A4

Subsystem: Carnitine shuttle (mitochondrial)